BiGG (Jingyi-Cai/OptME): Glutamate metabolism;Nitrogen metabolism
Organism: an organism or community that the file does not name
3 reactions.
The model file names no subsystems; reactions are grouped by the subsystem or pathway that their identifiers have in BiGG, VMH, KEGG or MetaCyc, so a group may be only a fragment of its pathway.

1. Glutamate---ammonia ligase, mitochondria (GALm), EC 6.3.1.2
   ATP + L-Glutamate + Ammonium → ADP + L-Glutamine + H+ + Phosphate  (mitochondrion)

2. Glutamate---ammonia ligase, chloroplast (GALh), EC 6.3.1.2
   ATP + L-Glutamate + Ammonium → ADP + L-Glutamine + H+ + Phosphate  (chloroplast)

3. Glutamate synthase (NADH) (GLUS), EC 1.4.1.14
   2-Oxoglutarate + L-Glutamine + H+ + NADH → 2 L-Glutamate + NAD+  (chloroplast)